One subsystem of GCA_000828055.2 (dienerlab/2026_strain_course), a genome-scale metabolic model of an organism or community that the file does not name: 4 reactions and 5 genes.

1. L-Glutamate:ammonia ligase (ADP-forming), EC 6.3.1.2
   NH3 + ATP + L-Glutamate -> Phosphate + H+ + ADP + L-Glutamine  (cytosol)
   Genes: CP010523_2_5040

2. L-Aspartate ammonia-lyase, EC 4.3.1.1
   L-Aspartate -> NH3 + Fumarate  (cytosol)
   Genes: CP010523_2_1647 or CP010523_2_2735 or CP010523_2_3075 or CP010523_2_4713

3. glutamine synthetase, putative, EC 6.3.1.2
   NH3 + ATP + Undecaprenyl-diphospho-N-acetylmuramoyl-(N-acetylglucosamine)-L-alanyl-D-glutamyl-L-lysyl-D-alanyl-D-alanine -> Phosphate + H+ + ADP + Undecaprenyl-diphospho-N-acetylmuramoyl-(N-acetylglucosamine)-L-alanyl-D-glutaminyl-L-lysyl-D-alanyl-D-alanine  (cytosol)
   Genes: CP010523_2_5040

4. glutamine synthetase, putative, EC 6.3.1.2
   NH3 + ATP + Undecaprenyl-diphospho-N-acetylmuramoyl--N-acetylglucosamine-L-ala-D-glu-meso-2-6-diaminopimeloyl-D-ala-D-ala -> Phosphate + H+ + ADP + Undecaprenyl-diphospho-N-acetylmuramoyl-(N-acetylglucosamine)-L-alanyl-D-glutaminyl-meso-2,6-diaminopimeloyl-D-alanyl-D-alanine  (cytosol)
   Genes: CP010523_2_5040

Genes: CP010523_2_5040, CP010523_2_1647, CP010523_2_2735, CP010523_2_3075, CP010523_2_4713

Subsystem: L-aspartate degradation II (aerobic)